One subsystem of Listeria monocytogenes EGD-e (ModelSEED/ProjectNotebooks), a genome-scale metabolic model of Listeria monocytogenes EGD: 13 reactions and 9 genes.
The model file names no subsystems; reactions are grouped by the subsystem or pathway that their identifiers have in BiGG, VMH, KEGG or MetaCyc, so a group may be only a fragment of its pathway.

- H2O + GTP -> Formamidopyrimidine nucleoside triphosphate in the cytosol. GTP 7,8-8,9-dihydrolase (EC 3.5.4.16), encoded by peg_1924.
- H2O + Formamidopyrimidine nucleoside triphosphate <-> 2,5-Diaminopyrimidine nucleoside triphosphate + H+ + Formate in the cytosol. Formamidopyrimidine nucleoside triphosphate 7,8-8,9-dihydrolase (EC 3.5.4.16), encoded by peg_1924.
- 2,5-Diaminopyrimidine nucleoside triphosphate <-> 2,5-Diamino-6-(5'-triphosphoryl-3',4'-trihydroxy-2'-oxopentyl)- amino-4-oxopyrimidine in the cytosol. GTP 7,8-8,9-dihydrolase (EC 3.5.4.16), encoded by peg_1924.
- 2,5-Diamino-6-(5'-triphosphoryl-3',4'-trihydroxy-2'-oxopentyl)- amino-4-oxopyrimidine -> H2O + 7,8-Dihydroneopterin 3'-triphosphate in the cytosol. 2-Amino-4-hydroxy-6-(erythro-1,2,3-trihydroxypropyl) (EC 3.5.4.16), encoded by peg_1924.
- 3 H2O + 7,8-Dihydroneopterin 3'-triphosphate -> 3 H+ + Dihydroneopterin + 3 Phosphate in the cytosol. 2-Amino-4-hydroxy-6-(erythro-1,2,3-trihydroxypropyl) (EC 3.1.3.1), encoded by GAP.
- Dihydroneopterin <-> Glycolaldehyde + 6-hydroxymethyl dihydropterin in the cytosol. 2-Amino-4-hydroxy-6-(D-erythro-1,2,3-trihydroxypropyl)-7,8- (EC 4.1.2.25), encoded by peg_223.
- ATP + 6-hydroxymethyl dihydropterin <-> 2-Amino-4-hydroxy-6-hydroxymethyl-7-8-dihydropteridinediphosphate + AMP in the cytosol. ATP:2-amino-4-hydroxy-6-hydroxymethyl-7,8-dihydropteridine (EC 2.7.6.3), encoded by peg_224.
- 2-Amino-4-hydroxy-6-hydroxymethyl-7-8-dihydropteridinediphosphate + ABEE -> PPi + Dihydropteroate in the cytosol. 2-Amino-4-hydroxy-6-hydroxymethyl-7,8-dihydropteridine- (EC 2.5.1.15), encoded by peg_222.
- Dihydropteroate + ATP + L-Glutamate -> ADP + H+ + Phosphate + Dihydrofolate in the cytosol. 7,8-dihydropteroate:L-glutamate ligase (ADP-forming) (EC 6.3.2.12, 6.3.2.17), encoded by peg_1543.
- 6-hydroxymethyl dihydropterin + ABEE <-> H2O + Dihydropteroate in the cytosol. 2-Amino-4-hydroxy-6-hydroxymethyl-7,8-dihydropteridine:4- (EC 2.5.1.15), encoded by peg_222.
- L-Glutamine + Chorismate <-> ADC + L-Glutamate in the cytosol. chorismate:L-glutamine aminotransferase (EC 2.6.1.85), encoded by peg_1624 or peg_2739 or peg_2738.
- ATP + Tetrahydrofolate + L-Glutamate -> ADP + THF-L-glutamate + H+ + Phosphate in the cytosol. Tetrahydrofolate:L-glutamate gamma-ligase (ADP-forming) (EC 6.3.2.17), encoded by peg_1543.
- ADC -> Pyruvate + H+ + ABEE in the cytosol. 4-amino-4-deoxychorismate pyruvate-lyase (EC 4.1.3.38), encoded by peg_2739.

Genes: peg_1924, peg_2739, peg_224, peg_223, peg_1543, peg_1624, peg_2738, peg_222, GAP

Subsystem: Folate biosynthesis